One subsystem of ecModel_batch (SysBioChalmers/EnzymeConstrained_humanModels), a genome-scale metabolic model of Homo sapiens: 22 reactions and 7 genes.

- ATP + H+ + selenate → pmet_HMR_7128 in the cytosol. (arm), encoded by PAPSS1 or PAPSS2.
- 6.3131e-05 prot_O43252 [extracellular] + pmet_HMR_7128 [cytosol] → adenylylselenate [cytosol] + PPi [cytosol]. (No1), encoded by PAPSS1.
- adenylylselenate + ATP → pmet_HMR_7129 in the cytosol. (arm), encoded by PAPSS1 or PAPSS2.
- 6.3131e-05 prot_O43252 [extracellular] + pmet_HMR_7129 [cytosol] → 3-phosphoadenylylselenate [cytosol] + ADP [cytosol] + H+ [cytosol]. (No1), encoded by PAPSS1.
- 3-phosphoadenylylselenate + NADPH → H+ + NADP+ + PAP + selenite in the cytosol. HMR_7130, no gene assigned.
- 4 H+ + 3 NADPH + selenite → pmet_HMR_7131 in the cytosol. (arm), encoded by TXNRD2 or TXNRD3 or TXNRD1.
- 2.5025e-05 prot_Q9NNW7 [extracellular] + pmet_HMR_7131 [cytosol] → 3 H2O [cytosol] + 3 NADP+ [cytosol] + selenide [cytosol]. (No1), encoded by TXNRD2.
- alanine [cytosol] + H+ [cytosol] + pyridoxal-phosphate [cytosol] + selenide [cytosol] + 6.0386e-06 prot_Q96I15 [extracellular] → pyridoxine-phosphate [cytosol] + selenocysteine [cytosol]. (No1), encoded by SCLY.
- pyridoxine-phosphate [cytosol] + selenocysteine [cytosol] + 6.0386e-06 prot_Q96I15 [extracellular] → alanine [cytosol] + H+ [cytosol] + pyridoxal-phosphate [cytosol] + selenide [cytosol]. (reversible) (No1), encoded by SCLY.
- 3 H2O + 3 NADP+ + selenide → pmet_HMR_7131_REV in the cytosol. (reversible) (arm), encoded by TXNRD2 or TXNRD3 or TXNRD1.
- 5.9647e-06 prot_Q9NNW7 [extracellular] + pmet_HMR_7131_REV [cytosol] → 4 H+ [cytosol] + 3 NADPH [cytosol] + selenite [cytosol]. (reversible) (No1), encoded by TXNRD2.
- 5.9647e-06 prot_Q86VQ6 [extracellular] + pmet_HMR_7131_REV [cytosol] → 4 H+ [cytosol] + 3 NADPH [cytosol] + selenite [cytosol]. (reversible) (No2), encoded by TXNRD3.
- 5.9647e-06 prot_Q16881 [extracellular] + pmet_HMR_7131_REV [cytosol] → 4 H+ [cytosol] + 3 NADPH [cytosol] + selenite [cytosol]. (reversible) (No3), encoded by TXNRD1.
- SAM + selenocysteine → H+ + SAH + se-methyl-L-selenocysteine in the cytosol. (reversible) (EC 2.1.1.9), no gene assigned.
- H+ + SAH + se-methyl-L-selenocysteine → SAM + selenocysteine in the cytosol. HMR_7140 (EC 2.1.1.9), no gene assigned.
- H2O [cytosol] + se-methyl-L-selenocysteine [cytosol] + 6.0386e-06 prot_Q96I15 [extracellular] → H+ [cytosol] + methaneselenol [cytosol] + NH3 [cytosol] + pyruvate [cytosol]. (No1), encoded by SCLY.
- 2-oxobutyrate [cytosol] + H+ [cytosol] + methaneselenol [cytosol] + NH3 [cytosol] + 3.7037e-05 prot_P32929 [extracellular] → H2O [cytosol] + selenomethionine [cytosol]. (reversible) (No1), encoded by CTH.
- H2O [cytosol] + selenomethionine [cytosol] + 3.7037e-05 prot_P32929 [extracellular] → 2-oxobutyrate [cytosol] + H+ [cytosol] + methaneselenol [cytosol] + NH3 [cytosol]. (No1), encoded by CTH.
- 2.5025e-05 prot_Q86VQ6 [extracellular] + pmet_HMR_7131 [cytosol] → 3 H2O [cytosol] + 3 NADP+ [cytosol] + selenide [cytosol]. (No2), encoded by TXNRD3.
- 2.5025e-05 prot_Q16881 [extracellular] + pmet_HMR_7131 [cytosol] → 3 H2O [cytosol] + 3 NADP+ [cytosol] + selenide [cytosol]. (No3), encoded by TXNRD1.
- 6.3131e-05 prot_O95340 [extracellular] + pmet_HMR_7129 [cytosol] → 3-phosphoadenylylselenate [cytosol] + ADP [cytosol] + H+ [cytosol]. (No2), encoded by PAPSS2.
- 6.3131e-05 prot_O95340 [extracellular] + pmet_HMR_7128 [cytosol] → adenylylselenate [cytosol] + PPi [cytosol]. (No2), encoded by PAPSS2.

Genes: PAPSS1, PAPSS2, TXNRD2, TXNRD3, TXNRD1, SCLY, CTH

Subsystem: Metabolism of other amino acids